Pathway: Glutathione metabolism - Acinetobacter baumannii AC29
KEGG pathway abw00480
Organism: Acinetobacter baumannii AC29 (Prokaryotes > Bacteria > other Gammaproteobacteria > Acinetobacter)
Derived from the reference map by orthology, which does not show that the pathway is active here.
Class: Metabolism > Metabolism of other amino acids

Glutathione biosynthesis, glutamate => glutathione (module M00118, complete in this genome):
1) L-Glutamate => gamma-L-Glutamyl-L-cysteine. ATP + L-Glutamate + L-Cysteine <=> ADP + Orthophosphate + gamma-L-Glutamyl-L-cysteine (R00894, EC 6.3.2.2). Catalysed by glutamate---cysteine ligase: BL01_07075.
2) gamma-L-Glutamyl-L-cysteine => Glutathione. ATP + gamma-L-Glutamyl-L-cysteine + Glycine <=> ADP + Orthophosphate + Glutathione (R00497, EC 6.3.2.3). Catalysed by glutathione synthase: BL01_07225.

Further reactions:
5-Oxoproline => L-Glutamate. ATP + 5-Oxoproline + 2 H2O <=> ADP + Orthophosphate + L-Glutamate (R00251, EC 3.5.2.9). Catalysed by 5-oxoprolinase (ATP-hydrolysing) subunit A: BL01_13405.
Glutathione => Glutathione disulfide. Hydrogen peroxide + 2 Glutathione <=> Glutathione disulfide + 2 H2O (R00274, EC 1.11.1.9). Catalysed by glutathione peroxidase: BL01_02680, BL01_00925.
Glutathione => Cys-Gly + L-Glutamate. Glutathione + H2O <=> Cys-Gly + L-Glutamate (R00494, EC 3.4.19.13). Catalysed by gamma-glutamyltranspeptidase / glutathione hydrolase: BL01_11875.
Cys-Gly => Glycine + L-Cysteine. Cys-Gly + H2O <=> L-Cysteine + Glycine (R00899, EC 3.4.11.1, 3.4.11.2, 3.4.13.-). Catalysed by leucyl aminopeptidase: BL01_17675; aminopeptidase N: BL01_16385; dipeptidase D: BL01_09190.
Glutathione + L-Amino acid => (5-L-Glutamyl)-L-amino acid + Cys-Gly. Glutathione + L-Amino acid <=> Cys-Gly + (5-L-Glutamyl)-L-amino acid (R01262, EC 2.3.2.2). Catalysed by gamma-glutamyltranspeptidase / glutathione hydrolase: BL01_11875.
RX + Glutathione => R-S-Glutathione. RX + Glutathione <=> Halide + R-S-Glutathione (R03522, EC 2.5.1.18). Catalysed by glutathione S-transferase: BL01_13835, BL01_13850, BL01_06605, BL01_16380, BL01_02795, BL01_04585, BL01_10750, BL01_01030, BL01_02405.
R-S-Glutathione => R-S-Cysteinylglycine + L-Glutamate. R-S-Glutathione + H2O <=> R-S-Cysteinylglycine + L-Glutamate (R03916, EC 2.3.2.2). Catalysed by gamma-glutamyltranspeptidase / glutathione hydrolase: BL01_11875.
R-S-Cysteinylglycine => S-Substituted L-cysteine + Glycine. R-S-Cysteinylglycine + H2O <=> S-Substituted L-cysteine + Glycine (R04951, EC 3.4.11.1, 3.4.11.2, 3.4.13.-). Catalysed by leucyl aminopeptidase: BL01_17675; aminopeptidase N: BL01_16385; dipeptidase D: BL01_09190.
NADP+ => NADPH. Isocitrate + NADP+ <=> 2-Oxoglutarate + CO2 + NADPH + H+ (R00267, EC 1.1.1.42). Catalysed by isocitrate dehydrogenase: BL01_06415, BL01_06425.

Modules complete in this genome:
Glutathione biosynthesis, glutamate => glutathione (M00118)
